One subsystem of AGORA2 Streptococcus agalactiae GB00247, a genome-scale metabolic model of Streptococcus agalactiae GB00247, version 2.01: 9 reactions and 7 genes.

- 2-trans,6-trans,10-trans-geranylgeranyl diphosphate(3-) + Isopentenyl diphosphate → all-trans-Pentaprenyl diphosphate + Diphosphate in the cytosol. geranylgeranyltranstransferase (EC 2.5.1.81), encoded by SAG0321_RS114685.
- Isopentenyl diphosphate + all-trans-Pentaprenyl diphosphate → all-trans-Hexaprenyl diphosphate + Diphosphate in the cytosol. trans-pentaprenyltranstransferase (EC 2.5.1.90), encoded by SAG0321_RS114685.
- all-trans-Hexaprenyl diphosphate + Isopentenyl diphosphate → all-trans-Heptaprenyl diphosphate + Diphosphate in the cytosol. trans-hexaprenyltranstransferase (EC 2.5.1.30), encoded by unknown gene and SAG0321_RS114685.
- all-trans-Heptaprenyl diphosphate + Isopentenyl diphosphate → all-trans-Octaprenyl diphosphate + Diphosphate in the cytosol. all-trans-Heptaprenyltransferase (EC 2.5.1.90), no gene assigned.
- Dimethylallyl diphosphate + Leachianone G ⇌ Diphosphate + Sophoraflavanone G in the cytosol. dimethylallyl-diphosphate:leachianone-G 2-dimethylallyltransferase, encoded by SAG0321_RS119890.
- 2-C-methyl-D-erythritol 4-phosphate + CTP + H+ → 4-(cytidine 5-diphospho)-2-C-methyl-D-erythritol + Diphosphate in the cytosol. 2-C-methyl-D-erythritol 4-phosphate cytidylyltransferase (EC 2.7.7.60), encoded by WP_001865311.1 or SAG0321_RS110685.
- 4-(cytidine 5-diphospho)-2-C-methyl-D-erythritol + ATP → 2-phospho-4-(cytidine 5-diphospho)-2-C-methyl-D-erythritol + ADP + H+ in the cytosol. 4-(cytidine 5-diphospho)-2-C-methyl-D-erythritol kinase (EC 2.7.1.148), encoded by SAG0321_RS117265.
- Dimethylallyl diphosphate + Naringenin ⇌ Flavaprenin + Diphosphate in the cytosol. dimethylallyl-diphosphate:naringenin 8-dimethylallyltransferase, encoded by WP_000174549.1.
- H2O + O2 + Prenyl-L-cysteine → L-cysteine + Hydrogen peroxide + Prenal in the cytosol. S-prenyl-L-cysteine:oxygen oxidoreductase, encoded by WP_000438902.1.

Subsystem: Terpenoid backbone biosynthesis